Path2Models BMID000000141487: Novobiocin biosynthesis
Organism: Beutenbergia cavernae (strain ATCC BAA-8 / DSM 12333 / NBRC 16432)
2 reactions and 5 genes.
The model assigns no subsystems; reactions are grouped by the KEGG pathway of their KEGG reaction, so a group may be only a fragment of its pathway. Arrows are two-way because the pipeline did not curate directions.

- 2-oxoglutarate + L-tyrosine zwitterion <=> 3-(4-hydroxyphenyl)pyruvate + L-glutamate in the intracellular. L-tyrosine:2-oxoglutarate aminotransferase (EC 2.6.1.1, 2.6.1.5, 2.6.1.57, 2.6.1.9), encoded by Bcav_2393 or Bcav_3969 or MetaCyc_GI1Z_4267_MONOMER.
- prephenate + NAD(+) <=> NADH(2-) + CO(2) + 3-(4-hydroxyphenyl)pyruvate in the intracellular. Prephenate:NAD+ oxidoreductase(decarboxylating) (EC 1.3.1.12, 1.3.1.43, 1.3.1.52), encoded by Bcav_2151 or MetaCyc_GI1Z_2182_MONOMER.